Path2Models BMID000000141624: beta-Alanine metabolism
Organism: Caldivirga maquilingensis (strain ATCC 700844 / DSM 13496 / JCM 10307 / IC-167)
8 reactions and 9 genes.
The model assigns no subsystems; reactions are grouped by the KEGG pathway of their KEGG reaction, so a group may be only a fragment of its pathway. Arrows are two-way because the pipeline did not curate directions.

1. 4-aminobutanal:NAD+ 1-oxidoreductase, EC 1.2.1.-, 1.2.1.19, 1.2.1.3
   H2O + 4-ammoniobutanal + NAD(+) <=> 2 H(+) + NADH(2-) + 4-aminobutanoate  (intracellular)
   Genes: CMAQ_RS09145
   KEGG R02549

2. 3-aminopropanal:NAD+ oxidoreductase, EC 1.2.1.-, 1.2.1.19, 1.2.1.3, 1.2.1.5, 1.2.1.8
   H2O + 3-ammoniopropanal + NAD(+) <=> 2 H(+) + NADH(2-) + beta-alanine zwitterion  (intracellular)
   Genes: CMAQ_RS09145
   KEGG R00904

3. beta-alanine:2-oxoglutarate aminotransferase, EC 2.6.1.19, 2.6.1.55
   3-oxopropanoate + L-glutamate <=> beta-alanine zwitterion + 2-oxoglutarate  (intracellular)
   Genes: CMAQ_RS03495 or MetaCyc_GH9M_703_MONOMER
   KEGG R00908

4. L-Alanine:3-oxopropanoate aminotransferase, EC 2.6.1.18
   3-oxopropanoate + L-alanine zwitterion <=> beta-alanine zwitterion + pyruvate  (intracellular)
   Genes: CMAQ_RS03495
   KEGG R00907

5. S-adenosylmethioninamine:spermidine 3-aminopropyltransferase, EC 2.5.1.16, 2.5.1.22
   H(+) + 5'-S-methyl-5'-thioadenosine + spermine(4+) <=> spermidine(3+) + S-adenosylmethioninaminium  (intracellular)
   Genes: CMAQ_RS01955 or speE or MetaCyc_GH9M_393_MONOMER
   KEGG R02869

6. Propanoyl-CoA:(acceptor) 2,3-oxidoreductase, EC 1.3.8.7, 1.3.99.3
   H(+) + propionyl-CoA(4-) + FAD <=> H(+) + FADH2 + acryloyl-CoA(4-)  (intracellular)
   Genes: CMAQ_RS02830
   KEGG R00924

7. 3-Hydroxypropionyl-CoA hydro-lyase, EC 4.2.1.116, 4.2.1.17
   H2O + acryloyl-CoA(4-) <=> 3-hydroxypropanoyl-CoA(4-)  (intracellular)
   Genes: MetaCyc_GH9M_345_MONOMER
   KEGG R03045

8. 5,6-Dihydrouracil amidohydrolase, EC 3.5.2.2
   H2O + 5,6-dihydrouracil <=> H(+) + N-carbamoyl-beta-alaninate  (intracellular)
   Genes: MetaCyc_GH9M_1865_MONOMER
   KEGG R02269

Genes: CMAQ_RS09145, CMAQ_RS01955, speE, MetaCyc_GH9M_393_MONOMER, CMAQ_RS02830, CMAQ_RS03495, MetaCyc_GH9M_703_MONOMER, MetaCyc_GH9M_345_MONOMER, MetaCyc_GH9M_1865_MONOMER